Pathway: Mismatch repair - Helicobacter pylori PeCan18
KEGG pathway hca03430
Organism: Helicobacter pylori PeCan18 (Prokaryotes > Bacteria > Campylobacterota > Helicobacter)
Derived from the reference map by orthology, which does not show that the pathway is active here.
Class: Genetic Information Processing > Replication and repair

DNA mismatch repair (MMR) is a highly conserved biological pathway that plays a key role in maintaining genomic stability. MMR corrects DNA mismatches generated during DNA replication, thereby preventing mutations from becoming permanent in dividing cells. MMR also suppresses homologous recombination and was recently shown to play a role in DNA damage signaling. Defects in MMR are associated with genome-wide instability, predisposition to certain types of cancer including HNPCC, resistance to certain chemotherapeutic agents, and abnormalities in meiosis and sterility in mammalian systems. The Escherichia coli MMR pathway has been extensively studied and is well characterized. In E. coli, the mismatch-activated MutS-MutL-ATP complex licenses MutH to incise the nearest unmethylated GATC sequence. UvrD and an exonuclease generate a gap. This gap is filled by pol III and DNA ligase. The GATC sites are then methylated by Dam. Several human MMR proteins have been identified based on their homology to E. coli MMR proteins. These include human homologs of MutS and MutL. Although E. coli MutS and MutL proteins are homodimers, human MutS and MutL homologs are heterodimers. The role of hemimethylated dGATC sites as a signal for strand discrimination is not conserved from E. coli to human. Human MMR is presumed to be nick-directed in vivo, and is thought to discriminate daughter and template strands using a strand-specific nick.

Genes:
* HPPC18_02990: recombination and DNA strand exchange inhibitor protein [K07456]
* HPPC18_07205: DNA helicase II [K03657; EC 5.6.2.4]
* HPPC18_04475: ATP-dependent helicase [K03657; EC 5.6.2.4]
* xseA (HPPC18_01295): exodeoxyribonuclease VII large subunit [K03601; EC 3.1.11.6]
* HPPC18_07185: exodeoxyribonuclease VII small subunit [K03602; EC 3.1.11.6]
* HPPC18_01715: single-stranded-DNA-specific exonuclease [K07462; EC 3.1.-.-]
* HPPC18_06210: single-stranded DNA-binding protein [K03111]
* dnaE (HPPC18_07300): DNA polymerase III subunit alpha [K02337; EC 2.7.7.7]
* HPPC18_02385: DNA polymerase III subunit beta [K02338; EC 2.7.7.7]
* HPPC18_03510: DNA polymerase III subunits gamma and tau [K02343; EC 2.7.7.7]
* HPPC18_06225: DNA polymerase III subunit delta [K02340; EC 2.7.7.7]
* HPPC18_06125: DNA polymerase III subunit delta' [K02341; EC 2.7.7.7]
* HPPC18_06850: DNA polymerase III subunit epsilon [K02342; EC 2.7.7.7]
* ligA (HPPC18_02945): NAD-dependent DNA ligase LigA [K01972; EC 6.5.1.2]
